Aminosugars metabolism in Synechocystis sp. PCC 6803
Subsystem of iSynCJ816.old2 (knicos/synechocystis), a genome-scale metabolic model of Synechocystis sp. PCC 6803. It holds 7 reactions and 5 genes.

reaction | equation | compartment | EC | gene rule | PMID
phosphoglucosamine mutase | alpha-D-Glucosamine 1-phosphate <=> D-Glucosamine 6-phosphate | cytosol | 5.4.2.10 | sll1758 | -
glucosamine-1-phosphate N-acetyltransferase | Acetyl-CoA + alpha-D-Glucosamine 1-phosphate => N-Acetyl-alpha-D-glucosamine 1-phosphate + CoA + H+ | cytosol | 2.3.1.157 | sll0899 | -
UDP-N-acetylglucosamine diphosphorylase | N-Acetyl-alpha-D-glucosamine 1-phosphate + H+ + UTP => Diphosphate + UDP-N-acetyl-alpha-D-glucosamine | cytosol | 2.7.7.23 | sll0899 | -
UDP-N-acetylglucosamine 1-carboxyvinyltransferase | Phosphoenolpyruvate + UDP-N-acetyl-alpha-D-glucosamine => Orthophosphate + UDP-N-acetyl-3-(1-carboxyvinyl)-D-glucosamine | cytosol | 2.5.1.7 | slr0017 | -
UDP-N-acetylenolpyruvoylglucosamine reductase | H+ + NADPH + UDP-N-acetyl-3-(1-carboxyvinyl)-D-glucosamine => NADP+ + UDP-N-acetylmuramate | cytosol | 1.1.1.158 | slr1424 | -
UDP-N-acetyl-D-glucosamine 2-epimerase (Hydrolysis) | UDP-N-acetyl-alpha-D-glucosamine <=> UDP-N-acetyl-D-mannosamine | cytosol | 5.1.3.14 | slr0624 | -
UDP-N-acetyl-D-glucosamine 2-epimerase (Hydrolysis) | UDP-N-acetyl-alpha-D-glucosamine + H2O => N-acetyl-D-mannosamine + H+ + UDP | cytosol | 5.1.3.14 | slr0624 | -

Genes: sll1758, sll0899, slr0017, slr1424, slr0624